# Degradation of aromatic compounds - Conchiformibius kuhniae
KEGG pathway ckh01220
Organism: Conchiformibius kuhniae (Prokaryotes > Bacteria > Betaproteobacteria > Conchiformibius)
The steps and any description are KEGG's general ones. This genome's genes are matched to them by orthology.
Class: Pathway map

## Reactions
* Phenol => 4-Hydroxybenzoate. 4-Hydroxybenzoate <=> Phenol + CO2 (R01238, EC 4.1.1.61). Catalysed by flavin prenyltransferase: LVJ77_11540.
* 4-Hydroxyphenylacetate => 3,4-Dihydroxyphenylacetate. 4-Hydroxyphenylacetate + Oxygen + NADH + H+ <=> 3,4-Dihydroxyphenylacetate + NAD+ + H2O (R02698, EC 1.14.14.9). Catalysed by flavin reductase (NADH): hpaC (LVJ77_06040).
* 1-Hydroxymethylnaphthalene => 1-Naphthaldehyde. 1-Hydroxymethylnaphthalene + NAD+ <=> 1-Naphthaldehyde + NADH + H+ (R06917, EC 1.1.1.1). Catalysed by alcohol dehydrogenase: LVJ77_08345.
* (2-Naphthyl)methanol => 2-Naphthaldehyde. (2-Naphthyl)methanol + NAD+ <=> 2-Naphthaldehyde + NADH + H+ (R06927, EC 1.1.1.1). Catalysed by alcohol dehydrogenase: LVJ77_08345.
